# Selenocompound metabolism - Escherichia coli K-12 MDS42
KEGG pathway ecok00450
Organism: Escherichia coli K-12 MDS42 (Prokaryotes > Bacteria > Enterobacteria > Escherichia)
Genes are placed on KEGG's reference pathway by orthology. The organism may not use every step.
Class: Metabolism > Metabolism of other amino acids

Reactions
* L-Selenocysteine => L-Alanine + Hydrogen selenide. L-Selenocysteine + Reduced acceptor <=> Hydrogen selenide + L-Alanine + Acceptor (R03599, EC 4.4.1.16). Catalysed by cysteine desulfurase / selenocysteine lyase: sufS (ECMDS42_1351).
* Hydrogen selenide => Selenophosphoric acid. ATP + Hydrogen selenide + H2O <=> AMP + Selenophosphoric acid + Orthophosphate (R03595, EC 2.7.9.3). Catalysed by selenide, water dikinase: selD (ECMDS42_1439).
* L-Seryl-tRNA(Sec) + Selenophosphoric acid => L-Selenocysteinyl-tRNA(Sec). L-Seryl-tRNA(Sec) + Selenophosphoric acid <=> L-Selenocysteinyl-tRNA(Sec) + Orthophosphate (R08219, EC 2.9.1.1). Catalysed by L-seryl-tRNA(Ser) seleniumtransferase: selA (ECMDS42_3028).
* Selenate => Adenylyl selenate. ATP + Selenate <=> Diphosphate + Adenylyl selenate (R04929, EC 2.7.7.4). Catalysed by sulfate adenylyltransferase subunit 1: cysN (ECMDS42_2256); sulfate adenylyltransferase subunit 2: cysD (ECMDS42_2257).
* L-Selenocysteine => L-Selenocystathionine. O-Phosphorylhomoserine + L-Selenocysteine <=> L-Selenocystathionine + Orthophosphate (R04944, EC 2.5.1.48). Catalysed by cystathionine gamma-synthase: metB (ECMDS42_3377).
* L-Selenocystathionine => Selenohomocysteine. L-Selenocystathionine + H2O <=> Selenohomocysteine + Ammonia + Pyruvate (R04941, EC 4.4.1.13). Catalysed by cysteine-S-conjugate beta-lyase: metC (ECMDS42_2484); cysteine-S-conjugate beta-lyase: malY (ECMDS42_1292).
* Selenohomocysteine => L-Selenomethionine. Selenohomocysteine + 5-Methyltetrahydropteroyltri-L-glutamate <=> L-Selenomethionine + Tetrahydropteroyltri-L-glutamate (R09365, EC 2.1.1.13, 2.1.1.14). Catalysed by 5-methyltetrahydrofolate--homocysteine methyltransferase: metH (ECMDS42_3457); 5-methyltetrahydropteroyltriglutamate--homocysteine methyltransferase: metE (ECMDS42_3269).
* L-Selenomethionine => Selenomethionyl-tRNA(Met). ATP + L-Selenomethionine + tRNA(Met) <=> AMP + Diphosphate + Selenomethionyl-tRNA(Met) (R04773, EC 6.1.1.10). Catalysed by methionyl-tRNA synthetase: metG (ECMDS42_1680).
* L-Selenocysteine => L-Selenocystathionine. O-Succinyl-L-homoserine + L-Selenocysteine <=> L-Selenocystathionine + Succinate (R04946, EC 2.5.1.48). Catalysed by cystathionine gamma-synthase: metB.
* Selenate => Selenite. Selenite + H2O + Ferricytochrome c <=> Selenate + Ferrocytochrome c (R07229, EC 1.97.1.9). Catalysed by Tat-targeted selenate reductase subunit YnfE: ynfE (ECMDS42_1257); Tat-targeted selenate reductase subunit YnfF: ynfF (ECMDS42_1258); putative selenate reductase: ygfK (ECMDS42_2378); putative selenate reductase molybdopterin-binding subunit: xdhD (ECMDS42_2381); putative selenate reductase FAD-binding subunit: ygfM (ECMDS42_2380).
* Selenite => Hydrogen selenide. Hydrogen selenide + 3 NADP+ + 3 H2O <=> Selenite + 3 NADPH + 5 H+ (R03596, EC 1.8.1.9). Catalysed by thioredoxin reductase (NADPH): trxB (ECMDS42_0740).
* Methylselenic acid => Methaneselenol. 2 NADPH + 2 H+ + Methylselenic acid <=> 2 NADP+ + 2 H2O + Methaneselenol (R09372, EC 1.8.1.9). Catalysed by thioredoxin reductase (NADPH): trxB.
